AGORA2 Helicobacter pylori Hp H 43: Citric acid cycle
Organism: Helicobacter pylori Hp H 43
15 reactions and 15 genes.
Reactions are grouped by the subsystem they have in other AGORA2 strains.

1. aconitase (half-reaction A, Citrate hydro-lyase), EC 4.2.1.3
   Citrate ⇌ cis-Aconitate + Water  (cytoplasm)
   Genes: AYS17_RS03930
   MetaNetX MNXR443

2. aconitase (half-reaction B, Isocitrate hydro-lyase), EC 4.2.1.3
   cis-Aconitate + Water ⇌ Isocitrate  (cytoplasm)
   Genes: AYS17_RS03930
   MetaNetX MNXR30609

3. Isocitrate Dehydrogenase (NADP), EC 1.1.1.42
   Isocitrate + Nicotinamide adenine dinucleotide phosphate → 2-Oxoglutarate + Carbon dioxide + Nicotinamide adenine dinucleotide phosphate - reduced  (cytoplasm)
   Genes: 992048.3.1590_7.peg

4. 2-oxoglutarate synthase (rev), EC 1.2.7.3
   Carbon dioxide + Reduced ferredoxin + Succinyl-CoA ⇌ 2-Oxoglutarate + Coenzyme A + Oxidized ferredoxin + proton  (cytoplasm)
   Genes: 992048.3.604_14.peg or 992048.3.606_17.peg
   MetaNetX MNXR84838

5. Oxaloacetate synthase, reversible, EC 2.3.3.1, 2.3.3.3, 4.1.3.7
   Citrate + Coenzyme A + proton ⇌ Acetyl-CoA + Water + Oxaloacetate  (cytoplasm)
   Genes: 992048.3.1589.peg
   MetaNetX MNXR1298

6. (S)-Malate:FAD oxidoreductase, EC 1.1.5.4
   Flavin adenine dinucleotide oxidized + L-malate ⇌ Flavin adenine dinucleotide reduced + Oxaloacetate  (cytoplasm)
   Genes: AYS17_RS00265 or WP_000061407.1
   MetaNetX MNXR82305

7. ITP oxaloacetate carboxy lyase adding ITP phosphoenolpyruvate forming, irreversible
   ITP(3-) + Oxaloacetate → Carbon dioxide + IDP(3-) + Phosphoenolpyruvate  (cytoplasm)
   Genes: AYS17_RS04240

8. succinate dehyrdogenase, EC 1.3.99.1
   Flavin adenine dinucleotide reduced + Ubiquinone-8 ⇌ Flavin adenine dinucleotide oxidized + Ubiquinol-8  (cytoplasm)
   Genes: AYS17_RS00780 and AYS17_RS00785
   MetaNetX MNXR84240

9. fumarate reductase, EC 1.3.99.1
   Fumarate + Menaquinol 8 → Menaquinone 8 + Succinate  (cytoplasm)
   Genes: 992048.3.165_22.peg or 992048.3.166_25.peg
   MetaNetX MNXR26704

10. Malate dehydrogenase (menaquinone 8 as acceptor), EC 1.1.5.4
   L-malate + Menaquinone 8 → Menaquinol 8 + Oxaloacetate  (cytoplasm)
   Genes: 992048.3.59_40.peg
   MetaNetX MNXR26688

11. succinate dehydrogenase, EC 1.3.5.2
   Flavin adenine dinucleotide oxidized + Succinate ⇌ Flavin adenine dinucleotide reduced + Fumarate  (cytoplasm)
   Genes: (unknown gene and AYS17_RS00780 and AYS17_RS00785) or WP_000705958.1
   MetaNetX MNXR82874

12. fumarate reductase, EC 1.3.99.1
   2-Demethylmenaquinol 8 + Fumarate → 2-Demethylmenaquinone 8 + Succinate  (cytoplasm)
   Genes: 992048.3.165_22.peg or 992048.3.166_25.peg
   MetaNetX MNXR69006

13. fumarate reductase, EC 1.3.99.1
   Fumarate + Ubiquinol-8 → Ubiquinone-8 + Succinate  (cytoplasm)

14. Fumarase, EC 4.2.1.2
   Fumarate + Water ⇌ L-malate  (cytoplasm)
   Genes: 992048.3.221_36.peg
   Rhea 12463; KEGG R01082; MetaNetX MNXR99705

15. Malate dehydrogenase (ubiquinone 8 as acceptor), EC 1.1.5.4
   L-malate + Ubiquinone-8 → Oxaloacetate + Ubiquinol-8  (cytoplasm)
   Genes: 992048.3.59_40.peg
   MetaNetX MNXR69427